One subsystem of SRR9275470.asm1 (Gibbons-Lab/2021_microbiome_course_data), a genome-scale metabolic model of an organism or community that the file does not name: 43 reactions and 28 genes.
The model file names no subsystems; reactions are grouped by the subsystem or pathway that their identifiers have in BiGG, VMH, KEGG or MetaCyc, so a group may be only a fragment of its pathway.

- L Arabinitol [extracellular space] ⇌ L Arabinitol [cytosol]. L arabinitol transport via passive diffusion, no gene assigned.
- 4-Aminobutanoate [extracellular space] + H+ [extracellular space] → 4-Aminobutanoate [cytosol] + H+ [cytosol]. 4 aminobutyrate reversible transport in via proton symport, encoded by k141_64_163.
- Acetaldehyde [extracellular space] ⇌ Acetaldehyde [cytosol]. Acetaldehyde reversible transport, spontaneous (no gene).
- N-Acetyl-D-mannosamine [extracellular space] + Phosphoenolpyruvate [cytosol] → N-Acetyl-D-mannosamine 6-phosphate [cytosol] + Pyruvate [cytosol]. N-acetyl-D-mannosamine transport via PTS, encoded by k141_76_87.
- N-Acetylneuraminate [extracellular space] + H+ [extracellular space] → N-Acetylneuraminate [cytosol] + H+ [cytosol]. N-acetylneuraminate proton symport, encoded by k141_76_51.
- 2-Oxoglutarate [extracellular space] + H+ [extracellular space] → 2-Oxoglutarate [cytosol] + H+ [cytosol]. 2 oxoglutarate reversible transport via symport, encoded by k141_29_24 or k141_98_58.
- L-Alanine [extracellular space] + H+ [extracellular space] → L-Alanine [cytosol] + H+ [cytosol]. L alanine reversible transport via proton symport, encoded by k141_64_124 or k141_76_21.
- L-Alanine [extracellular space] + Sodium [extracellular space] → L-Alanine [cytosol] + Sodium [cytosol]. Alanine-Sodium symporter, encoded by k141_42_172 or k141_76_21 or k141_78_38.
- L-Arginine [extracellular space] + H+ [extracellular space] → L-Arginine [cytosol] + H+ [cytosol]. L arganine reversible transport via proton symport, encoded by k141_42_172 or k141_64_163.
- L-Arginine [extracellular space] ⇌ L-Arginine [cytosol]. ARGtiDF, encoded by k141_42_172 or k141_78_38.
- Benzoate [extracellular space] ⇌ Benzoate [cytosol]. Benzoate transport (diffusion), spontaneous (no gene).
- ATP [cytosol] + 2 Calcium [cytosol] + H2O [cytosol] → ADP [cytosol] + 2 Calcium [extracellular space] + H+ [extracellular space] + Phosphate [cytosol]. CAATPS, encoded by k141_42_58.
- CO2 [extracellular space] ⇌ CO2 [cytosol]. CO2 transporter via diffusion, spontaneous (no gene).
- ATP [cytosol] + Deoxyribose [extracellular space] + H2O [cytosol] → ADP [cytosol] + Deoxyribose [cytosol] + H+ [cytosol] + Phosphate [cytosol]. Deoxyribose transport via ABC system, encoded by k141_29_1 and k141_29_4 and k141_90_46.
- Ethanolamine [extracellular space] ⇌ Ethanolamine [cytosol]. Ethanolamine transport via diffusion  extracellular, no gene assigned.
- Fe2+ [extracellular space] → Fe2+ [cytosol]. Iron  II  transport, encoded by k141_64_26.
- N-Formimidoyl-L-glutamate [cytosol] ⇌ N-Formimidoyl-L-glutamate [extracellular space]. Transport of N-Formimidoyl-L-Glutamate, no gene assigned.
- L-Glutamine [extracellular space] + H+ [extracellular space] → L-Glutamine [cytosol] + H+ [cytosol]. L glutamine reversible transport via proton symport, encoded by k141_64_124.
- D-Glyceraldehyde [extracellular space] ⇌ D-Glyceraldehyde [cytosol]. Glyceraldehyde facilitated diffusion, encoded by k141_76_88.
- Glycerol [cytosol] ⇌ Glycerol [extracellular space]. Glycerol transport via channel, encoded by k141_76_88.
- Glycine [extracellular space] + H+ [extracellular space] → Glycine [cytosol] + H+ [cytosol]. Glycine reversible transport via proton symport, encoded by k141_64_124 or k141_76_17 or k141_76_21.
- Guanine [extracellular space] + H+ [extracellular space] → Guanine [cytosol] + H+ [cytosol]. Guanine reversible transport via proton symport, encoded by k141_87_7.
- H2O [extracellular space] ⇌ H2O [cytosol]. H2O transport via diffusion, encoded by k141_64_100 or k141_76_88 (can also be spontaneous).
- H+ [extracellular space] + Hypoxanthine [extracellular space] → H+ [cytosol] + Hypoxanthine [cytosol]. Hypoxanthine reversible transport via proton symport, encoded by k141_87_7.
- H+ [extracellular space] + Potassium [extracellular space] → H+ [cytosol] + Potassium [cytosol]. Potassium reversible transport  via proton symport, encoded by k141_42_66 or k141_42_67 or (k141_42_66 and k141_42_67).
- H+ [extracellular space] + L-Lysine [extracellular space] → H+ [cytosol] + L-Lysine [cytosol]. L lysine reversible transport via proton symport, encoded by k141_64_163.
- L-Lysine [extracellular space] ⇌ L-Lysine [cytosol]. LYStiDF, encoded by k141_42_172 or k141_64_124 or k141_64_163 or k141_78_38.
- ATP [cytosol] + H2O [cytosol] + Maltotetraose [extracellular space] → ADP [cytosol] + H+ [cytosol] + Maltotetraose [cytosol] + Phosphate [cytosol]. Maltotetraose transport via ABC system (EC 3.6.3), encoded by k141_60_9.
- H+ [extracellular space] + Maltose [extracellular space] → H+ [cytosol] + Maltose [cytosol]. Maltose transport in via proton symport, encoded by k141_76_51.
- H+ [extracellular space] + D-Mannose [extracellular space] → H+ [cytosol] + D-Mannose [cytosol]. D mannose transport in via proton symport, encoded by k141_60_17 or k141_76_51.
- H+ [extracellular space] + Sodium [cytosol] → H+ [cytosol] + Sodium [extracellular space]. Sodium proton antiporter  HNA is 11, encoded by k141_108_23 or k141_77_11.
- Ammonium [extracellular space] ⇌ Ammonium [cytosol]. Ammonia reversible transport, encoded by k141_41_24.
- H+ [extracellular space] + Phosphate [extracellular space] → H+ [cytosol] + Phosphate [cytosol]. Phosphate reversible transport via symport, encoded by k141_36_27.
- H+ [extracellular space] + L-Proline [extracellular space] → H+ [cytosol] + L-Proline [cytosol]. L proline reversible transport via proton symport, encoded by k141_114_49 or k141_29_24 or k141_76_17.
- Sodium [extracellular space] + L-Proline [extracellular space] → Sodium [cytosol] + L-Proline [cytosol]. Na+/Proline-L symporter, encoded by k141_114_49.
- Pyridoxine [extracellular space] ⇌ Pyridoxine [cytosol]. Pyridoxine transport via diffusion, no gene assigned.
- H+ [extracellular space] + Spermidine [cytosol] → H+ [cytosol] + Spermidine [extracellular space]. Spermidine transport in via proton antiport, no gene assigned.
- H+ [extracellular space] + Sucrose [extracellular space] → H+ [cytosol] + Sucrose [cytosol]. Sucrose transport in via proton symport, encoded by k141_76_51.
- Uracil [extracellular space] ⇌ Uracil [cytosol]. Uracil transport via facilated diffusion, encoded by k141_36_21.
- Urea [extracellular space] ⇌ Urea [cytosol]. Urea transport via facilitate diffusion, encoded by k141_76_88.
- Ornithine [extracellular space] ⇌ Ornithine [cytosol]. Ornithine transport via diffusion, encoded by k141_42_172 or k141_78_38.
- Ornithine [cytosol] + Putrescine [extracellular space] ⇌ Ornithine [extracellular space] + Putrescine [cytosol]. Putrescine/ornithine antiporter, encoded by k141_78_38.
- H+ [extracellular space] + Ornithine [extracellular space] → H+ [cytosol] + Ornithine [cytosol]. Orntithine reversible transport in via proton symport, encoded by k141_64_163.

Subsystem: Transport, extracellular